colanic acid building blocks biosynthesis in an organism or community that the file does not name
Subsystem of Core_model_1_0_0_alpha (Subasree514/Flux_Simulations), a genome-scale metabolic model of an organism or community that the file does not name. It holds 4 reactions.

1. 2.7.7.13-RXN:Mannose-1-phosphate guanylyltransferase (2.7.7.13_RXN_c)
   H+ + MANNOSE-1P + GTP → GDP-MANNOSE + PPi  (cytoplasm)

2. GLUC1PURIDYLTRANS-RXN:UTP--glucose-1-phosphate uridylyltransferase (GLUC1PURIDYLTRANS_RXN_c), EC 2.7.7.9
   UTP + H+ + GLC-1-P ⇌ PPi + UDP_GLUCOSE  (cytoplasm)

3. UGD-RXN:NIL (UGD_RXN_c), EC 1.1.1.22
   2 NAD + UDP_GLUCOSE + H2O → 3 H+ + 2 NADH + UDP-GLUCURONATE  (cytoplasm)

4. MANNPISOM-RXN:Mannose-6-phosphate isomerase (MANNPISOM_RXN_c), EC 5.3.1.8
   FRUCTOSE-6P ⇌ MANNOSE-6P  (cytoplasm)